One subsystem of AGORA2 Escherichia coli P0299917 8, a genome-scale metabolic model of Escherichia coli P0299917 8, version 2.01: 190 reactions and 29 genes (part 2 of 2).

reaction | equation | compartment | EC | gene rule | PMID
anteisoheptadecanoyl-CDPdiacylglycerolsn-glycerol-3-phosphate 3-phosphatidyltransferase | CDP-1,2-dianteisoheptadecanoylglycerol (14-methyl-hexadecanoyl, anteiso-C17) + Glycerol 3-phosphate -> CMP + H+ + Phosphatidylglycerophosphate (14-methyl-hexadecanoyl, anteiso-C17) | cytosol | 2.7.8.5 | ECP02999178_RS14190 or ECP02999178_RS11110 | -
anteisoheptadecanoyl-Phosphatidylglycerophosphate phosphohydrolase | H2O + Phosphatidylglycerophosphate (14-methyl-hexadecanoyl, anteiso-C17) -> Phosphatidylglycerol (14-methyl-hexadecanoyl, anteiso-C17) + phosphate | cytosol | 3.1.3.27 | ECP02999178_RS05355 or ECP02999178_RS10520 | -
anteisoheptadecanoyl-CDPdiacylglycerol-serine O-phosphatidyltransferase | CDP-1,2-dianteisoheptadecanoylglycerol (14-methyl-hexadecanoyl, anteiso-C17) + L-serine -> CMP + H+ + Phosphatidylserine (14-methyl-hexadecanoyl, anteiso-C17) | cytosol | 2.7.8.8 | ECP02999178_RS17555 | -
anteisoheptadecanoyl-phosphatidylserine decarboxylase | H+ + Phosphatidylserine (14-methyl-hexadecanoyl, anteiso-C17) -> CO2 + Phosphatidylethanolamine (14-methyl-hexadecanoyl, anteiso-C17) | cytosol | 4.1.1.65 | ECP02999178_RS26045 | -
isotetradecanoyl-glycerol-3-phosphate O-acyltransferase | Glycerol 3-phosphate + H+ + fa1coa,Iso-C14:0 CoA Isotetradecanoyl-CoA -> 1-isotetradecanoyl-sn-glycerol 3-phosphate (12-methyl-tridecanoyl, iso-C14) + CoA | cytosol | 2.3.1.15 | (ECP02999178_RS25445 or ECP02999178_RS00480) or (ECP02999178_RS20265 and ECP02999178_RS09640) | -
isotetradecanoyl-1-acylglycerol-3-phosphate O-acyltransferase | 1-isotetradecanoyl-sn-glycerol 3-phosphate (12-methyl-tridecanoyl, iso-C14) + fa1coa,Iso-C14:0 CoA Isotetradecanoyl-CoA -> CoA + H+ + 1,2-diisotetradecanoyl-sn-glycerol 3-phosphate (12-methyl-tridecanoyl, iso-C14) | cytosol | 2.3.1.51 | ECP02999178_RS20025 | -
isotetradecanoyl-phosphatidate cytidylyltransferase | CTP + H+ + 1,2-diisotetradecanoyl-sn-glycerol 3-phosphate (12-methyl-tridecanoyl, iso-C14) -> CDP-1,2-diisotetradecanoylglycerol (12-methyl-tridecanoyl, iso-C14) + Diphosphate | cytosol | 2.7.7.41 | ECP02999178_RS03685 or ECP02999178_RS11115 | -
isotetradecanoyl-CDPdiacylglycerolsn-glycerol-3-phosphate 3-phosphatidyltransferase | CDP-1,2-diisotetradecanoylglycerol (12-methyl-tridecanoyl, iso-C14) + Glycerol 3-phosphate -> CMP + H+ + Phosphatidylglycerophosphate (12-methyltridecanoyl, iso-C14) | cytosol | 2.7.8.5 | ECP02999178_RS14190 or ECP02999178_RS11110 | -
isotetradecanoyl-Phosphatidylglycerophosphate phosphohydrolase | H2O + Phosphatidylglycerophosphate (12-methyltridecanoyl, iso-C14) -> Phosphatidylglycerol (12-methyltridecanoyl, iso-C14) + phosphate | cytosol | 3.1.3.27 | ECP02999178_RS05355 or ECP02999178_RS10520 | -
isotetradecanoyl-CDPdiacylglycerol-serine O-phosphatidyltransferase | CDP-1,2-diisotetradecanoylglycerol (12-methyl-tridecanoyl, iso-C14) + L-serine -> CMP + H+ + Phosphatidylserine (12-methyl-tridecanoyl, iso-C14) | cytosol | 2.7.8.8 | ECP02999178_RS17555 | -
isotetradecanoyl-phosphatidylserine decarboxylase | H+ + Phosphatidylserine (12-methyl-tridecanoyl, iso-C14) -> CO2 + Phosphatidylethanolamine (12-methyl-tridecanoyl, iso-C14) | cytosol | 4.1.1.65 | ECP02999178_RS26045 | -
isopentadecanoyl-glycerol-3-phosphate O-acyltransferase | Glycerol 3-phosphate + H+ + fa3coa,Iso-C15:0 CoA Isopentadecanoyl-CoA -> 1-isopentadecanoyl-sn-glycerol 3-phosphate (13-methyl-tetradecanoyl, iso-C15) + CoA | cytosol | 2.3.1.15 | (ECP02999178_RS00480 or ECP02999178_RS25445) or (ECP02999178_RS20265 and ECP02999178_RS09640) | -
isopentadecanoyl-1-acylglycerol-3-phosphate O-acyltransferase | 1-isopentadecanoyl-sn-glycerol 3-phosphate (13-methyl-tetradecanoyl, iso-C15) + fa3coa,Iso-C15:0 CoA Isopentadecanoyl-CoA -> CoA + H+ + 1,2-diisopentadecanoyl-sn-glycerol 3-phosphate (13-methyl-tetradecanoyl, iso-C15) | cytosol | 2.3.1.51 | ECP02999178_RS20025 | -
isopentadecanoyl-phosphatidate cytidylyltransferase | CTP + H+ + 1,2-diisopentadecanoyl-sn-glycerol 3-phosphate (13-methyl-tetradecanoyl, iso-C15) -> CDP-1,2-diisopentadecanoylglycerol (13-methyl-tetradecanoyl, iso-C15) + Diphosphate | cytosol | 2.7.7.41 | ECP02999178_RS03685 or ECP02999178_RS11115 | -
isopentadecanoyl-CDPdiacylglycerolsn-glycerol-3-phosphate 3-phosphatidyltransferase | CDP-1,2-diisopentadecanoylglycerol (13-methyl-tetradecanoyl, iso-C15) + Glycerol 3-phosphate -> CMP + H+ + Phosphatidylglycerophosphate (13-methyltetradecanoyl, iso-C15) | cytosol | 2.7.8.5 | ECP02999178_RS14190 or ECP02999178_RS11110 | -
isopentadecanoyl-Phosphatidylglycerophosphate phosphohydrolase | H2O + Phosphatidylglycerophosphate (13-methyltetradecanoyl, iso-C15) -> Phosphatidylglycerol (13-methyltetradecanoyl, iso-C15) + phosphate | cytosol | 3.1.3.27 | ECP02999178_RS05355 or ECP02999178_RS10520 | -
isopentadecanoyl-CDPdiacylglycerol-serine O-phosphatidyltransferase | CDP-1,2-diisopentadecanoylglycerol (13-methyl-tetradecanoyl, iso-C15) + L-serine -> CMP + H+ + Phosphatidylserine (13-methyl-tetradecanoyl, iso-C15) | cytosol | 2.7.8.8 | ECP02999178_RS17555 | -
isopentadecanoyl-phosphatidylserine decarboxylase | H+ + Phosphatidylserine (13-methyl-tetradecanoyl, iso-C15) -> CO2 + Phosphatidylethanolamine (13-methyl-tetradecanoyl, iso-C15) | cytosol | 4.1.1.65 | ECP02999178_RS26045 | -
isohexadecanoyl-glycerol-3-phosphate O-acyltransferase | Glycerol 3-phosphate + H+ + fa6coa,Iso-C16:0 CoA Isohexadecanoyl-CoA -> 1-isohexadecanoyl-sn-glycerol 3-phosphate (14-methyl-pentadecanoyl, iso-C16) + CoA | cytosol | 2.3.1.15 | (ECP02999178_RS00480 or ECP02999178_RS25445) or (ECP02999178_RS09640 and ECP02999178_RS20265) | -
isohexadecanoyl-1-acylglycerol-3-phosphate O-acyltransferase | 1-isohexadecanoyl-sn-glycerol 3-phosphate (14-methyl-pentadecanoyl, iso-C16) + fa6coa,Iso-C16:0 CoA Isohexadecanoyl-CoA -> CoA + H+ + 1,2-diisohexadecanoyl-sn-glycerol 3-phosphate (14-methyl-pentadecanoyl, iso-C16) | cytosol | 2.3.1.51 | ECP02999178_RS20025 | -
isohexadecanoyl-phosphatidate cytidylyltransferase | CTP + H+ + 1,2-diisohexadecanoyl-sn-glycerol 3-phosphate (14-methyl-pentadecanoyl, iso-C16) -> CDP-1,2-diisohexadecanoylglycerol (14-methyl-pentadecanoyl, iso-C16) + Diphosphate | cytosol | 2.7.7.41 | ECP02999178_RS03685 or ECP02999178_RS11115 | -
isohexadecanoyl-CDPdiacylglycerolsn-glycerol-3-phosphate 3-phosphatidyltransferase | CDP-1,2-diisohexadecanoylglycerol (14-methyl-pentadecanoyl, iso-C16) + Glycerol 3-phosphate -> CMP + H+ + Phosphatidylglycerophosphate (14-methylpentadecanoyl, iso-C16) | cytosol | 2.7.8.5 | ECP02999178_RS14190 or ECP02999178_RS11110 | -
isohexadecanoyl-Phosphatidylglycerophosphate phosphohydrolase | H2O + Phosphatidylglycerophosphate (14-methylpentadecanoyl, iso-C16) -> Phosphatidylglycerol (14-methylpentadecanoyl, iso-C16) + phosphate | cytosol | 3.1.3.27 | ECP02999178_RS05355 or ECP02999178_RS10520 | -
isohexadecanoyl-CDPdiacylglycerol-serine O-phosphatidyltransferase | CDP-1,2-diisohexadecanoylglycerol (14-methyl-pentadecanoyl, iso-C16) + L-serine -> CMP + H+ + Phosphatidylserine (14-methyl-pentadecanoyl, iso-C16) | cytosol | 2.7.8.8 | ECP02999178_RS17555 | -
isohexadecanoyl-phosphatidylserine decarboxylase | H+ + Phosphatidylserine (14-methyl-pentadecanoyl, iso-C16) -> CO2 + Phosphatidylethanolamine (14-methyl-pentadecanoyl, iso-C16) | cytosol | 4.1.1.65 | ECP02999178_RS26045 | -
isoheptadecanoyl-glycerol-3-phosphate O-acyltransferase | Glycerol 3-phosphate + fa11coa, Iso-C17:0 CoA Isoheptadecanoyl-CoA -> 1-isoheptadecanoyl-sn-glycerol 3-phosphate (15-methyl-hexadecanoyl, iso-C17) + CoA | cytosol | 2.3.1.15 | (ECP02999178_RS00480 or ECP02999178_RS25445) or (ECP02999178_RS20265 and ECP02999178_RS09640) | -
isoheptadecanoyl-1-acylglycerol-3-phosphate O-acyltransferase | 1-isoheptadecanoyl-sn-glycerol 3-phosphate (15-methyl-hexadecanoyl, iso-C17) + fa11coa, Iso-C17:0 CoA Isoheptadecanoyl-CoA -> CoA + 1,2-diisoheptadecanoyl-sn-glycerol 3-phosphate (15-methyl-hexadecanoyl, iso-C17) | cytosol | 2.3.1.51 | ECP02999178_RS20025 | -
isoheptadecanoyl-phosphatidate cytidylyltransferase | CTP + H+ + 1,2-diisoheptadecanoyl-sn-glycerol 3-phosphate (15-methyl-hexadecanoyl, iso-C17) -> CDP-1,2-diisoheptadecanoylglycerol (15-methyl-hexadecanoyl, iso-C17) + Diphosphate | cytosol | 2.7.7.41 | ECP02999178_RS03685 or ECP02999178_RS11115 | -
isoheptadecanoyl-CDPdiacylglycerolsn-glycerol-3-phosphate 3-phosphatidyltransferase | CDP-1,2-diisoheptadecanoylglycerol (15-methyl-hexadecanoyl, iso-C17) + Glycerol 3-phosphate -> CMP + H+ + Phosphatidylglycerophosphate (15-methyl-hexadecanoyl, iso-C17) | cytosol | 2.7.8.5 | ECP02999178_RS11110 or ECP02999178_RS14190 | -
isoheptadecanoyl-Phosphatidylglycerophosphate phosphohydrolase | H2O + Phosphatidylglycerophosphate (15-methyl-hexadecanoyl, iso-C17) -> Phosphatidylglycerol (15-methyl-hexadecanoyl, iso-C17) + phosphate | cytosol | 3.1.3.27 | ECP02999178_RS05355 or ECP02999178_RS10520 | -
isoheptadecanoyl-CDPdiacylglycerol-serine O-phosphatidyltransferase | CDP-1,2-diisoheptadecanoylglycerol (15-methyl-hexadecanoyl, iso-C17) + L-serine -> CMP + H+ + Phosphatidylserine (15-methyl-hexadecanoyl, iso-C17) | cytosol | 2.7.8.8 | ECP02999178_RS17555 | -
isoheptadecanoyl-phosphatidylserine decarboxylase | H+ + Phosphatidylserine (15-methyl-hexadecanoyl, iso-C17) -> CO2 + Phosphatidylethanolamine (15-methyl-hexadecanoyl, iso-C17) | cytosol | 4.1.1.65 | ECP02999178_RS26045 | -
Glycerol-3-Phosphate Dehydrogenase (NAD) | Glycerol 3-phosphate + NAD+ <-> Dihydroxyacetone phosphate + H+ + NADH | cytosol | 1.1.1.94 | ECP02999178_RS23035 | -
Alkaline Phosphatase | Dihydroxyacetone phosphate + H2O -> glycerone + phosphate | cytosol | 3.1.3.1 | ECP02999178_RS05170 | -
glycerol-3-phosphate dehydrogenase (NADP) | Glycerol 3-phosphate + NADP+ -> Dihydroxyacetone phosphate + H+ + NADPH | cytosol | 1.1.1.94 | ECP02999178_RS23035 | -
glycerol-3-phosphate dehydrogenase (ubiquinone-8) | Glycerol 3-phosphate + Ubiquinone-8 -> Dihydroxyacetone phosphate + Ubiquinol-8 | cytosol | 1.1.99.5 | ECP02999178_RS21850 or (ECP02999178_RS15890 and ECP02999178_RS15895) | -
glycerol-3-phosphate dehydrogenase (menaquinone-8) | Glycerol 3-phosphate + Menaquinone 8 -> Dihydroxyacetone phosphate + Menaquinol 8 | cytosol | 1.1.99.5 | ECP02999178_RS21850 or (ECP02999178_RS15890 and ECP02999178_RS15895) | -
glycerol-3-phosphate dehydrogenase (demethylmenaquinone-8) | 2-Demethylmenaquinone 8 + Glycerol 3-phosphate -> 2-Demethylmenaquinol 8 + Dihydroxyacetone phosphate | cytosol | 1.1.99.5 | ECP02999178_RS21850 or (ECP02999178_RS15895 and ECP02999178_RS15890) | -
glycerol 3 phosphate dehydrogenase FAD irreversible | FAD + Glycerol 3-phosphate -> Dihydroxyacetone phosphate + FADH2 | cytosol | - | ECP02999178_RS15895 or ECP02999178_RS21850 or ECP02999178_RS15890 | -
Phosphatidylserine syntase (n-C14:0) | CDP-1,2-ditetradecanoylglycerol + L-serine -> CMP + H+ + phosphatidylserine (ditetradecanoyl, n-C14:0) | cytosol | 2.7.8.8 | ECP02999178_RS17555 | -
Phosphatidylserine decarboxylase (n-C14:0) | H+ + phosphatidylserine (ditetradecanoyl, n-C14:0) -> CO2 + phosphatidylethanolamine (ditetradecanoyl, n-C14:0) | cytosol | 4.1.1.65 | ECP02999178_RS26045 | -
6-carboxyhexanoate-CoA ligase | ATP + CoA + Pimelate -> AMP + Pimeloyl-CoA + Diphosphate | cytosol | 6.2.1.14 | - | -
diacylglycerol kinase (n-C12:0) | 1,2-Diacyl-sn-glycerol (didodecanoyl, n-C12:0) + ATP -> ADP + H+ + 1,2-didodecanoyl-sn-glycerol 3-phosphate | cytosol | 2.7.1.107 | ECP02999178_RS25450 | -
diacylglycerol kinase (n-C14:0) | 1,2-Diacyl-sn-glycerol (ditetradecanoyl, n-C14:0) + ATP -> ADP + H+ + 1,2-ditetradecanoyl-sn-glycerol 3-phosphate | cytosol | 2.7.1.107 | ECP02999178_RS25450 | -
diacylglycerol kinase (n-C14:1) | 1,2-Diacyl-sn-glycerol (ditetradec-7-enoyl, n-C14:1) + ATP -> ADP + H+ + 1,2-ditetradec-7-enoyl-sn-glycerol 3-phosphate | cytosol | 2.7.1.107 | ECP02999178_RS25450 | -
diacylglycerol kinase (n-C16:0) | 1,2-Diacyl-sn-glycerol (dihexadecanoyl, n-C16:0) + ATP -> ADP + H+ + 1,2-dihexadecanoyl-sn-glycerol 3-phosphate | cytosol | 2.7.1.107 | ECP02999178_RS25450 | -
diacylglycerol kinase (n-C16:1) | 1,2-Diacyl-sn-glycerol (dihexadec-9-enoyl, n-C16:1) + ATP -> ADP + H+ + 1,2-dihexadec-9-enoyl-sn-glycerol 3-phosphate | cytosol | 2.7.1.107 | ECP02999178_RS25450 | -
diacylglycerol kinase (n-C18:0) | 1,2-Diacyl-sn-glycerol (dioctadecanoyl, n-C18:0) + ATP -> ADP + H+ + 1,2-dioctadecanoyl-sn-glycerol 3-phosphate | cytosol | 2.7.1.107 | ECP02999178_RS25450 | -
diacylglycerol kinase (n-C18:1) | 1,2-Diacyl-sn-glycerol (dioctadec-11-enoyl, n-C18:1) + ATP -> ADP + H+ + 1,2-dioctadec-11-enoyl-sn-glycerol 3-phosphate | cytosol | 2.7.1.107 | ECP02999178_RS25450 | -
Glycerophosphodiester Phosphodiesterase (Glycerophosphocholine) | sn-Glycero-3-phosphocholine + H2O -> Choline + Glycerol 3-phosphate + H+ | cytosol | 3.1.4.2, 3.1.4.46 | ECP02999178_RS21965 or ECP02999178_RS15880 | -
anteisoheptadecanoyl-Diacylglycerol kinase | 1,2-Dianteisoheptadecanoyl-sn-glycerol + ATP -> ADP + H+ + 1,2-dianteisoheptadecanoyl-sn-glycerol 3-phosphate (14-methyl-hexadecanoyl, anteiso-C17) | cytosol | 2.7.1.107 | ECP02999178_RS25450 | -
anteisopentadecanoyl-Diacylglycerol kinase | 1,2-Dianteisopentadecanoyl-sn-glycerol + ATP -> ADP + H+ + 1,2-dianteisopentadecanoyl-sn-glycerol 3-phosphate (12-methyl-tetradecanoyl, anteiso-C15) | cytosol | 2.7.1.107 | ECP02999178_RS25450 | -
isoheptadecanoyl-Diacylglycerol kinase | 1,2-Diisoheptadecanoyl-sn-glycerol + ATP -> ADP + H+ + 1,2-diisoheptadecanoyl-sn-glycerol 3-phosphate (15-methyl-hexadecanoyl, iso-C17) | cytosol | 2.7.1.107 | ECP02999178_RS25450 | -
isohexadecanoyl-Diacylglycerol kinase | 1,2-Diisohexadecanoyl-sn-glycerol + ATP -> ADP + H+ + 1,2-diisohexadecanoyl-sn-glycerol 3-phosphate (14-methyl-pentadecanoyl, iso-C16) | cytosol | 2.7.1.107 | ECP02999178_RS25450 | -
isopentadecanoyl-Diacylglycerol kinase | 1,2-Diisopentadecanoyl-sn-glycerol + ATP -> ADP + H+ + 1,2-diisopentadecanoyl-sn-glycerol 3-phosphate (13-methyl-tetradecanoyl, iso-C15) | cytosol | 2.7.1.107 | ECP02999178_RS25450 | -
isotetradecanoyl-Diacylglycerol kinase | 1,2-Diisotetradecanoyl-sn-glycerol + ATP -> ADP + H+ + 1,2-diisotetradecanoyl-sn-glycerol 3-phosphate (12-methyl-tridecanoyl, iso-C14) | cytosol | 2.7.1.107 | ECP02999178_RS25450 | -
Lysophospholipase L1 (2-acylglycerophosphoethanolamine, n-C12:0) | 1-Acyl-sn-glycero-3-phosphoethanolamine (n-C12:0) + H2O -> laurate + sn-Glycero-3-phosphoethanolamine + H+ | cytosol | 3.1.1.5 | ECP02999178_RS24315 | -
Glycerophosphodiester phosphodiesterase (Glycerophosphoethanolamine) | sn-Glycero-3-phosphoethanolamine + H2O -> Ethanolamine + Glycerol 3-phosphate + H+ | cytosol | 3.1.4.46 | ECP02999178_RS21965 or ECP02999178_RS15880 | -
Lysophospholipase L1 (2-acylglycerophosphoethanolamine, n-C14:0) | 1-Acyl-sn-glycero-3-phosphoethanolamine (n-C14:0) + H2O -> sn-Glycero-3-phosphoethanolamine + H+ + tetradecanoate (n-C14:0) | cytosol | 3.1.1.5 | ECP02999178_RS24315 | -
Lysophospholipase L1 (2-acylglycerophosphoethanolamine, n-C14:1) | 1-Acyl-sn-glycero-3-phosphoethanolamine (n-C14:1) + H2O -> sn-Glycero-3-phosphoethanolamine + H+ + tetradecenoate (n-C14:1) | cytosol | 3.1.1.5 | ECP02999178_RS24315 | -
Lysophospholipase L1 (2-acylglycerophosphoethanolamine, n-C16:0) | 1-Acyl-sn-glycero-3-phosphoethanolamine (n-C16:0) + H2O -> sn-Glycero-3-phosphoethanolamine + H+ + Hexadecanoate (n-C16:0) | cytosol | 3.1.1.5 | ECP02999178_RS24315 | -
Lysophospholipase L1 (2-acylglycerophosphoethanolamine, n-C16:1) | 1-Acyl-sn-glycero-3-phosphoethanolamine (n-C16:1) + H2O -> sn-Glycero-3-phosphoethanolamine + H+ + Hexadecenoate (n-C16:1) | cytosol | 3.1.1.5 | ECP02999178_RS24315 | -
Lysophospholipase L1 (2-acylglycerophosphoethanolamine, n-C18:0) | 1-Acyl-sn-glycero-3-phosphoethanolamine (n-C18:0) + H2O -> sn-Glycero-3-phosphoethanolamine + H+ + octadecanoate (n-C18:0) | cytosol | 3.1.1.5 | ECP02999178_RS24315 | -
Lysophospholipase L1 (2-acylglycerophosphoethanolamine, n-C18:1) | 1-Acyl-sn-glycero-3-phosphoethanolamine (n-C18:1) + H2O -> sn-Glycero-3-phosphoethanolamine + H+ + octadecenoate (n-C18:1) | cytosol | 3.1.1.5 | ECP02999178_RS24315 | -
Lysophospholipase L1 (2-acylglycerophosphoglycerol, n-C12:0) | 1-Acyl-sn-glycero-3-phosphoglycerol (n-C12:0) + H2O -> laurate + Glycerophosphoglycerol + H+ | cytosol | 3.1.1.5 | ECP02999178_RS24315 | -
Glycerophosphodiester phosphodiesterase (Glycerophosphoglycerol) | Glycerophosphoglycerol + H2O -> Glycerol 3-phosphate + Glycerol + H+ | cytosol | 3.1.4.46 | ECP02999178_RS21965 or ECP02999178_RS15880 | -
Lysophospholipase L1 (2-acylglycerophosphoglycerol, n-C14:0) | 1-Acyl-sn-glycero-3-phosphoglycerol (n-C14:0) + H2O -> Glycerophosphoglycerol + H+ + tetradecanoate (n-C14:0) | cytosol | 3.1.1.5 | ECP02999178_RS24315 | -
Lysophospholipase L1 (2-acylglycerophosphoglycerol, n-C14:1) | 1-Acyl-sn-glycero-3-phosphoglycerol (n-C14:1) + H2O -> Glycerophosphoglycerol + H+ + tetradecenoate (n-C14:1) | cytosol | 3.1.1.5 | ECP02999178_RS24315 | -
Lysophospholipase L1 (2-acylglycerophosphoglycerol, n-C16:0) | 1-Acyl-sn-glycero-3-phosphoglycerol (n-C16:0) + H2O -> Glycerophosphoglycerol + H+ + Hexadecanoate (n-C16:0) | cytosol | 3.1.1.5 | ECP02999178_RS24315 | -
Lysophospholipase L1 (2-acylglycerophosphoglycerol, n-C16:1) | 1-Acyl-sn-glycero-3-phosphoglycerol (n-C16:1) + H2O -> Glycerophosphoglycerol + H+ + Hexadecenoate (n-C16:1) | cytosol | 3.1.1.5 | ECP02999178_RS24315 | -
Lysophospholipase L1 (2-acylglycerophosphoglycerol, n-C18:0) | 1-Acyl-sn-glycero-3-phosphoglycerol (n-C18:0) + H2O -> Glycerophosphoglycerol + H+ + octadecanoate (n-C18:0) | cytosol | 3.1.1.5 | ECP02999178_RS24315 | -
Lysophospholipase L1 (2-acylglycerophosphoglycerol, n-C18:1) | 1-Acyl-sn-glycero-3-phosphoglycerol (n-C18:1) + H2O -> Glycerophosphoglycerol + H+ + octadecenoate (n-C18:1) | cytosol | 3.1.1.5 | ECP02999178_RS24315 | -
Lysophospholipase L2 (2-acylglycerophosphotidate, n-C12:0) | 2-dodecanoyl-sn-glycerol 3-phosphate + H2O -> laurate + Glycerol 3-phosphate + 2 H+ | cytosol | 3.1.1.5 | ECP02999178_RS24315 | -
Lysophospholipase L2 (2-acylglycerophosphotidate, n-C14:0) | 2-tetradecanoyl-sn-glycerol 3-phosphate + H2O -> Glycerol 3-phosphate + 2 H+ + tetradecanoate (n-C14:0) | cytosol | 3.1.1.5 | ECP02999178_RS24315 | -
Lysophospholipase L2 (2-acylglycerophosphotidate, n-C14:1) | 2-tetradec-7-enoyl-sn-glycerol 3-phosphate + H2O -> Glycerol 3-phosphate + 2 H+ + tetradecenoate (n-C14:1) | cytosol | 3.1.1.5 | ECP02999178_RS24315 | -
Lysophospholipase L2 (2-acylglycerophosphotidate, n-C16:0) | 2-hexadecanoyl-sn-glycerol 3-phosphate + H2O -> Glycerol 3-phosphate + 2 H+ + Hexadecanoate (n-C16:0) | cytosol | 3.1.1.5 | ECP02999178_RS24315 | -
Lysophospholipase L2 (2-acylglycerophosphotidate, n-C16:1) | 2-hexadec-9-enoyl-sn-glycerol 3-phosphate + H2O -> Glycerol 3-phosphate + 2 H+ + Hexadecenoate (n-C16:1) | cytosol | 3.1.1.5 | ECP02999178_RS24315 | -
Lysophospholipase L2 (2-acylglycerophosphotidate, n-C18:0) | 2-octadecanoyl-sn-glycerol 3-phosphate + H2O -> Glycerol 3-phosphate + 2 H+ + octadecanoate (n-C18:0) | cytosol | 3.1.1.5 | ECP02999178_RS24315 | -
Lysophospholipase L2 (2-acylglycerophosphotidate, n-C18:1) | 2-octadec-11-enoyl-sn-glycerol 3-phosphate + H2O -> Glycerol 3-phosphate + 2 H+ + octadecenoate (n-C18:1) | cytosol | 3.1.1.5 | ECP02999178_RS24315 | -
Lysophospholipase L2 (2-acylglycerophosphoethanolamine, n-C12:0) | 2-Acyl-sn-glycero-3-phosphoethanolamine (n-C12:0) + H2O -> laurate + sn-Glycero-3-phosphoethanolamine + H+ | cytosol | 3.1.1.5 | ECP02999178_RS24315 | -
Lysophospholipase L2 (2-acylglycerophosphoethanolamine, n-C14:0) | 2-Acyl-sn-glycero-3-phosphoethanolamine (n-C14:0) + H2O -> sn-Glycero-3-phosphoethanolamine + H+ + tetradecanoate (n-C14:0) | cytosol | 3.1.1.5 | ECP02999178_RS24315 | -
Lysophospholipase L2 (2-acylglycerophosphoethanolamine, n-C14:1) | 2-Acyl-sn-glycero-3-phosphoethanolamine (n-C14:1) + H2O -> sn-Glycero-3-phosphoethanolamine + H+ + tetradecenoate (n-C14:1) | cytosol | 3.1.1.5 | ECP02999178_RS24315 | -
Lysophospholipase L2 (2-acylglycerophosphoethanolamine, n-C16:0) | 2-Acyl-sn-glycero-3-phosphoethanolamine (n-C16:0) + H2O -> sn-Glycero-3-phosphoethanolamine + H+ + Hexadecanoate (n-C16:0) | cytosol | 3.1.1.5 | ECP02999178_RS24315 | -
Lysophospholipase L2 (2-acylglycerophosphoethanolamine, n-C16:1) | 2-Acyl-sn-glycero-3-phosphoethanolamine (n-C16:1) + H2O -> sn-Glycero-3-phosphoethanolamine + H+ + Hexadecenoate (n-C16:1) | cytosol | 3.1.1.5 | ECP02999178_RS24315 | -
Lysophospholipase L2 (2-acylglycerophosphoethanolamine, n-C18:0) | 2-Acyl-sn-glycero-3-phosphoethanolamine (n-C18:0) + H2O -> sn-Glycero-3-phosphoethanolamine + H+ + octadecanoate (n-C18:0) | cytosol | 3.1.1.5 | ECP02999178_RS24315 | -
Lysophospholipase L2 (2-acylglycerophosphoethanolamine, n-C18:1) | 2-Acyl-sn-glycero-3-phosphoethanolamine (n-C18:1) + H2O -> sn-Glycero-3-phosphoethanolamine + H+ + octadecenoate (n-C18:1) | cytosol | 3.1.1.5 | ECP02999178_RS24315 | -
Lysophospholipase L2 (2-acylglycerophosphoglycerol, n-C12:0) | 2-Acyl-sn-glycero-3-phosphoglycerol (n-C12:0) + H2O -> laurate + Glycerophosphoglycerol + H+ | cytosol | 3.1.1.5 | ECP02999178_RS24315 | -
Lysophospholipase L2 (2-acylglycerophosphoglycerol, n-C14:0) | 2-Acyl-sn-glycero-3-phosphoglycerol (n-C14:0) + H2O -> Glycerophosphoglycerol + H+ + tetradecanoate (n-C14:0) | cytosol | 3.1.1.5 | ECP02999178_RS24315 | -
Lysophospholipase L2 (2-acylglycerophosphoglycerol, n-C14:1) | 2-Acyl-sn-glycero-3-phosphoglycerol (n-C14:1) + H2O -> Glycerophosphoglycerol + H+ + tetradecenoate (n-C14:1) | cytosol | 3.1.1.5 | ECP02999178_RS24315 | -
Lysophospholipase L2 (2-acylglycerophosphoglycerol, n-C16:0) | 2-Acyl-sn-glycero-3-phosphoglycerol (n-C16:0) + H2O -> Glycerophosphoglycerol + H+ + Hexadecanoate (n-C16:0) | cytosol | 3.1.1.5 | ECP02999178_RS24315 | -
Lysophospholipase L2 (2-acylglycerophosphoglycerol, n-C16:1) | 2-Acyl-sn-glycero-3-phosphoglycerol (n-C16:1) + H2O -> Glycerophosphoglycerol + H+ + Hexadecenoate (n-C16:1) | cytosol | 3.1.1.5 | ECP02999178_RS24315 | -
Lysophospholipase L2 (2-acylglycerophosphoglycerol, n-C18:0) | 2-Acyl-sn-glycero-3-phosphoglycerol (n-C18:0) + H2O -> Glycerophosphoglycerol + H+ + octadecanoate (n-C18:0) | cytosol | 3.1.1.5 | ECP02999178_RS24315 | -
Lysophospholipase L2 (2-acylglycerophosphoglycerol, n-C18:1) | 2-Acyl-sn-glycero-3-phosphoglycerol (n-C18:1) + H2O -> Glycerophosphoglycerol + H+ + octadecenoate (n-C18:1) | cytosol | 3.1.1.5 | ECP02999178_RS24315 | -

Subsystem: Glycerophospholipid metabolism